Cofactor and Prosthetic Group Biosynthesis in Pseudomonas putida KT2440
Subsystem of m9-EX_ttdca_e:3.19-myristic_acidContext_Model (extrevaro/e-merlin), a genome-scale metabolic model of Pseudomonas putida KT2440. It holds 145 reactions and 139 genes.
The model file names no subsystems; reactions are grouped by the subsystem or pathway that their identifiers have in BiGG, VMH, KEGG or MetaCyc, so a group may be only a fragment of its pathway.

1. Acyl-carrier protein synthase, EC 2.7.8.7
   Apoprotein + CoA → Acyl carrier protein + H+ + Adenosine 3',5'-bisphosphate  (cytosol)
   Genes: PP_1183

2. 4-amino-2-methyl-5-phosphomethylpyrimidine synthetase
   5-amino-1-(5-phospho-D-ribosyl)imidazole + H2O + NAD+ → 4-Amino-2-methyl-5-phosphomethylpyrimidine + 2 Formate + 3 H+ + NADH  (cytosol)
   Genes: PP_4922

3. Phosphomethylpyrimidine kinase, EC 2.7.4.7
   4-Amino-2-methyl-5-phosphomethylpyrimidine + ATP C10H12N5O13P3 → 2-Methyl-4-amino-5-hydroxymethylpyrimidine diphosphate + ADP C10H12N5O10P2  (cytosol)
   Genes: PP_4782

4. Thiamine-phosphate diphosphorylase, EC 2.5.1.3
   2-Methyl-4-amino-5-hydroxymethylpyrimidine diphosphate + 4-Methyl-5-(2-phosphoethyl)-thiazole + H+ → Diphosphate + Thiamin monophosphate  (cytosol)
   Genes: PP_4783

5. Thiamine-phosphate kinase, EC 2.7.4.16
   ATP C10H12N5O13P3 + Thiamin monophosphate → ADP C10H12N5O10P2 + Thiamine diphosphate  (cytosol)
   Genes: PP_0519

6. Thiamin pyrophosphatase, EC 3.6.1, 3.6.1.-, 3.6.1.15
   H2O + Thiamine diphosphate → H+ + Phosphate + Thiamin monophosphate  (cytosol)
   Genes: PP_5100

7. L-aspartate oxidase
   L-Aspartate + Ubiquinone-8 → H+ + Iminoaspartate + Ubiquinol-8  (cytosol)
   Genes: PP_1426

8. Quinolinate synthase, EC 2.5.1.72
   Dihydroxyacetone phosphate + Iminoaspartate → 2 H2O + Phosphate + Quinolinate  (cytosol)
   Genes: PP_1231

9. Nicotinate-nucleotide diphosphorylase (carboxylating), EC 2.4.2.19
   2 H+ + 5-Phospho-alpha-D-ribose 1-diphosphate + Quinolinate → CO2 + Nicotinate D-ribonucleotide + Diphosphate  (cytosol)
   Genes: PP_0787

10. Nicotinate-nucleotide dimethylbenzimidazole phosphoribosyltransferase, EC 2.4.2.21
   5,6-Dimethylbenzimidazole + Nicotinate D-ribonucleotide → N1-(5-Phospho-alpha-D-ribosyl)-5,6-dimethylbenzimidazole + H+ + Nicotinate  (cytosol)
   Genes: PP_1679

11. Alpha-ribazole 5-phosphate phosphatase, EC 3.1.3.73
   N1-(5-Phospho-alpha-D-ribosyl)-5,6-dimethylbenzimidazole + H2O → Phosphate + N1-(alpha-D-ribosyl)-5,6-dimethylbenzimidazole  (cytosol)
   Genes: PP_1680

12. Adenosylcobalamin 5'-phosphate synthase, EC 2.7.8.26
   Adenosine-GDP-cobinamide + N1-(alpha-D-ribosyl)-5,6-dimethylbenzimidazole → Adenosylcobalamin + H+ + GMP C10H12N5O8P  (cytosol)
   Genes: PP_1681

13. Cob(I)alamin adenosyltransferase, EC 2.5.1.17
   ATP C10H12N5O13P3 + Cob(I)alamin + H+ ⇌ Adenosylcobalamin + Inorganic triphosphate  (cytosol)
   Genes: PP_1672

14. Cobinamide adenyltransferase, EC 2.5.1.17
   ATP C10H12N5O13P3 + Cobinamide + H+ ⇌ Adenosyl cobinamide + Inorganic triphosphate  (cytosol)
   Genes: PP_1672

15. Adenosyl cobinamide kinase, EC 2.7.1.156
   Adenosyl cobinamide + ATP C10H12N5O13P3 → Adenosyl cobinamide phosphate + ADP C10H12N5O10P2 + H+  (cytosol)
   Genes: PP_1678

16. Adenosyl cobinamide phosphate guanyltransferase, EC 2.7.7.62
   Adenosyl cobinamide phosphate + H+ + GTP C10H12N5O14P3 → Adenosine-GDP-cobinamide + Diphosphate  (cytosol)
   Genes: PP_1678

17. Nicotinic acid mononucleotide pyrophosphorylase, EC 6.3.4.21
   ATP C10H12N5O13P3 + H2O + Nicotinate + 5-Phospho-alpha-D-ribose 1-diphosphate → ADP C10H12N5O10P2 + Nicotinate D-ribonucleotide + Phosphate + Diphosphate  (cytosol)
   Genes: PP_4868

18. GDP diphosphokinase, EC 2.7.6.5
   ATP C10H12N5O13P3 + GDP C10H12N5O11P2 → AMP C10H12N5O7P + H+ + Guanosine 3',5'-bis(diphosphate)  (cytosol)
   Genes: PP_1656 or PP_5302

19. Guanosine-3',5'-bis(diphosphate) 3'-diphosphatase, EC 3.1.7.2
   H2O + Guanosine 3',5'-bis(diphosphate) → GDP C10H12N5O11P2 + Diphosphate  (cytosol)
   Genes: PP_5302

20. Glutathione synthetase, EC 6.3.2.3
   ATP C10H12N5O13P3 + Gamma-L-Glutamyl-L-cysteine + Glycine → ADP C10H12N5O10P2 + H+ + Reduced glutathione + Phosphate  (cytosol)
   Genes: PP_4993

21. Formaldehyde glutathione ligase (spontaneous), EC 4.4.1.22
   Formaldehyde + Reduced glutathione ⇌ Hydroxymethylglutathione  (cytosol)
   Genes: PP_s0001

22. Formaldehyde dehydrogenase, EC 1.1.1, 1.1.1.284
   Hydroxymethylglutathione + NAD+ ⇌ S-Formylglutathione + H+ + NADH  (cytosol)
   Genes: PP_1616

23. S-Formylglutathione hydralase, EC 3.1.2.12
   S-Formylglutathione + H2O → Formate + H+ + Reduced glutathione  (cytosol)
   Genes: PP_1617

24. GTP cyclohydrolase I, EC 3.5.4.16
   GTP C10H12N5O14P3 + H2O → 2-Amino-4-hydroxy-6-(erythro-1,2,3-trihydroxypropyl)dihydropteridine triphosphate + Formate + H+  (cytosol)
   Genes: PP_1823 or PP_2512 or PP_3324

25. 6-carboxy-5,6,7,8-tetrahydropterin synthase, EC 4.1.2.50
   2-Amino-4-hydroxy-6-(erythro-1,2,3-trihydroxypropyl)dihydropteridine triphosphate + H2O → Acetaldehyde + 6-carboxy-5,6,7,8-tetrahydropterin + H+ + Inorganic triphosphate  (cytosol)
   Genes: PP_2341

26. 7-deaza-7-carboxyguanine synthase, EC 4.3.99.3
   6-carboxy-5,6,7,8-tetrahydropterin + H+ → 7-deaza-7-carboxyguanine + Ammonium  (cytosol)
   Genes: PP_1225

27. 7-cyano-7-carbaguanine synthase, EC 6.3.4.20
   ATP C10H12N5O13P3 + 7-deaza-7-carboxyguanine + Ammonium → ADP C10H12N5O10P2 + H+ + H2O + Phosphate + 7-cyano-7-carbaguanine  (cytosol)
   Genes: PP_1226

28. 7-cyano-7-deazaguanine reductase, EC 1.7.1.13
   3 H+ + 2 NADPH + 7-cyano-7-carbaguanine → 2 NADP+ + 7-aminomethyl-7-deazaguanine  (cytosol)
   Genes: PP_2160

29. Dihydroneopterin triphosphate pyrophosphatase, EC 3.6.1.67
   2-Amino-4-hydroxy-6-(erythro-1,2,3-trihydroxypropyl)dihydropteridine triphosphate + H2O → Dihydroneopterin monophosphate + H+ + Diphosphate  (cytosol)

30. Dihydroneopterin monophosphate dephosphorylase, EC 3.6.1, 3.6.1.-
   Dihydroneopterin monophosphate + H2O → Dihydroneopterin + Phosphate  (cytosol)

31. Dihydroneopterin epimerase
   Dihydroneopterin ⇌ Dihydromonapterin  (cytosol)
   Genes: PP_0392

32. Dihydromonapterin reductase
   Dihydromonapterin + H+ + NADPH → NADP+ + Tetrahydromonapterin  (cytosol)
   Genes: PP_4632

33. GTP cyclohydrolase II (25drapp), EC 3.5.4.25
   GTP C10H12N5O14P3 + 3 H2O → 2,5-Diamino-6-(ribosylamino)-4-(3H)-pyrimidinone 5'-phosphate + Formate + 2 H+ + Diphosphate  (cytosol)
   Genes: PP_0516 or PP_0522 or PP_3813

34. Diaminohydroxyphosphoribosylaminopryrimidine deaminase (25drapp), EC 3.5.4.26
   2,5-Diamino-6-(ribosylamino)-4-(3H)-pyrimidinone 5'-phosphate + H+ + H2O → 5-Amino-6-(5'-phosphoribosylamino)uracil + Ammonium  (cytosol)
   Genes: PP_0514

35. 5-amino-6-(5-phosphoribosylamino)uracil reductase, EC 1.1.1.193
   5-Amino-6-(5'-phosphoribosylamino)uracil + H+ + NADPH → 5-Amino-6-(5'-phosphoribitylamino)uracil + NADP+  (cytosol)
   Genes: PP_0514

36. Pyrimidine phosphatase, EC 3.1.3.-, 3.1.3.104
   5-Amino-6-(5'-phosphoribitylamino)uracil + H2O → 4-(1-D-Ribitylamino)-5-aminouracil + Phosphate  (cytosol)

37. Riboflavin synthase, EC 2.5.1.78, 2.5.1.9
   4-(1-D-Ribitylamino)-5-aminouracil + 3,4-dihydroxy-2-butanone 4-phosphate → 6,7-Dimethyl-8-(1-D-ribityl)lumazine + 2 H2O + Phosphate  (cytosol)
   Genes: PP_0515 or PP_2916

38. Riboflavin synthase, EC 2.5.1.9
   2 6,7-Dimethyl-8-(1-D-ribityl)lumazine → 4-(1-D-Ribitylamino)-5-aminouracil + Riboflavin C17H20N4O6  (cytosol)
   Genes: PP_0517

39. Riboflavin kinase, EC 2.7.1.26
   ATP C10H12N5O13P3 + Riboflavin C17H20N4O6 → ADP C10H12N5O10P2 + FMN C17H19N4O9P + H+  (cytosol)
   Genes: PP_0602

40. FMN adenylyltransferase, EC 2.7.7.2
   ATP C10H12N5O13P3 + FMN C17H19N4O9P + H+ → FAD + Diphosphate  (cytosol)
   Genes: PP_0602

41. FMN reductase, EC 1.5.1.-, 1.5.1.36, 1.5.1.39
   FMN C17H19N4O9P + H+ + NADH → Reduced FMN + NAD+  (cytosol)
   Genes: PP_2764 or PP_4646

42. GTP diphosphokinase, EC 2.7.6.5
   ATP C10H12N5O13P3 + GTP C10H12N5O14P3 → AMP C10H12N5O7P + Guanosine 3'-diphosphate 5'-triphosphate + H+  (cytosol)
   Genes: PP_1656

43. Guanosine 3'-diphosphate 5'-triphosphate 3'-diphosphatase, EC 3.1.7.2
   Guanosine 3'-diphosphate 5'-triphosphate + H2O → GTP C10H12N5O14P3 + Diphosphate  (cytosol)
   Genes: PP_5302

44. Guanosine-5'-triphosphate,3'-diphosphate diphosphatase, EC 3.6.1.11, 3.6.1.40
   Guanosine 3'-diphosphate 5'-triphosphate + H2O → H+ + Phosphate + Guanosine 3',5'-bis(diphosphate)  (cytosol)
   Genes: PP_5216

45. Hydroxymethylpyrimidine kinase (ATP), EC 2.7.1.49
   4-Amino-5-hydroxymethyl-2-methylpyrimidine + ATP C10H12N5O13P3 → 4-Amino-2-methyl-5-phosphomethylpyrimidine + ADP C10H12N5O10P2 + H+  (cytosol)
   Genes: PP_4782

46. ISC [4Fe-4S] Transfer
   4 H+ + IscU with bound [4Fe-4S] cluster → [4Fe-4S] iron-sulfur cluster + IscU scaffold protein  (cytosol)
   Genes: PP_0843 and PP_0844

47. Lipoate synthase
   [4Fe-4S] iron-sulfur cluster + 2 S-Adenosyl-L-methionine + H+ + NAD+ + Octanoate (protein bound) → [2Fe-2S] iron-sulfur cluster + 2 5'-Deoxyadenosine + 2 Fe2+ + Lipoate (protein bound) + 2 L-Methionine + NADH  (cytosol)
   Genes: PP_4800

48. Biotin synthase
   [2Fe-2S] iron-sulfur cluster + S-Adenosyl-L-methionine + Dethiobiotin → [2Fe-1S] desulfurated iron-sulfur cluster + Biotin + 5'-Deoxyadenosine + H+ + L-Methionine  (cytosol)
   Genes: PP_0362

49. ISC [2Fe-2S] regeneration
   [2Fe-1S] desulfurated iron-sulfur cluster + IscS with bound sulfur + IscU scaffold protein → 4 H+ + IscS sulfur acceptor protein + IscU with bound [2Fe-2S] cluster  (cytosol)
   Genes: (PP_0842 and PP_0843) or (PP_0843 and PP_2435)

50. ISC Cysteine desulfuration
   L-Cysteine + IscS sulfur acceptor protein → L-Alanine + IscS with bound sulfur  (cytosol)
   Genes: PP_0842 or PP_2435

51. 8-amino-7-oxononanoate synthase, EC 2.3.1.47
   L-Alanine + Pimeloyl-[acyl-carrier protein] → 8-Amino-7-oxononanoate + Acyl carrier protein + CO2  (cytosol)
   Genes: PP_0363

52. Adenosylmethionine-8-amino-7-oxononanoate transaminase, EC 2.6.1.62
   8-Amino-7-oxononanoate + S-Adenosyl-L-methionine ⇌ S-Adenosyl-4-methylthio-2-oxobutanoate + 7,8-Diaminononanoate  (cytosol)
   Genes: PP_4984

53. Dethiobiotin synthase, EC 6.3.3.3
   ATP C10H12N5O13P3 + CO2 + 7,8-Diaminononanoate → ADP C10H12N5O10P2 + Dethiobiotin + 3 H+ + Phosphate  (cytosol)
   Genes: PP_0366

54. MoaD sulfuration (nadh, assumed)
   IscS with bound sulfur + MoaD Protein with bound AMP + NADH → AMP C10H12N5O7P + IscS sulfur acceptor protein + MoaD Protein with thiocarboxylate + NAD+  (cytosol)
   Genes: (PP_0842 and PP_1293) or (PP_1293 and PP_2435)

55. Molybdopterin synthase
   Cyclic pyranopterin monophosphate + Copper + 2 MoaD Protein with thiocarboxylate → 5 H+ + 2 MoaD Protein with carboxylate + Molybdopterin  (cytosol)
   Genes: PP_1293 and PP_1294

56. Molybdopterin synthase sulfurylase
   ATP C10H12N5O13P3 + H+ + MoaD Protein with carboxylate → MoaD Protein with bound AMP + Diphosphate  (cytosol)
   Genes: PP_0735

57. Molybdopterin adenylyltransferase, EC 2.7.7.75
   ATP C10H12N5O13P3 + H+ + Molybdopterin → Adenylated molybdopterin + Diphosphate  (cytosol)
   Genes: PP_2122 or PP_4600

58. Molybdenum cofactor synthase
   2 H+ + Molybdate + Adenylated molybdopterin → AMP C10H12N5O7P + Copper + H2O + Molybdenum cofactor  (cytosol)
   Genes: PP_2123

59. Molybdopterin guanine dinucleotide synthase
   H+ + GTP C10H12N5O14P3 + Molybdenum cofactor → Molybdopterin guanine dinucleotide + Diphosphate  (cytosol)
   Genes: PP_3457

60. Bis-molybdenum cofactor synthase
   Molybdenum cofactor + Adenylated molybdopterin → AMP C10H12N5O7P + Bis-molybdenum cofactor + Copper  (cytosol)
   Genes: PP_2123

61. Bis-molybdopterin guanine dinucleotide synthase (single GDP)
   Bis-molybdenum cofactor + H+ + GTP C10H12N5O14P3 → Bis-molybdopterin mono-guanine dinucleotide + Diphosphate  (cytosol)
   Genes: PP_3457

62. Bis-molybdopterin guanine dinucleotide synthase
   Bis-molybdopterin mono-guanine dinucleotide + H+ + GTP C10H12N5O14P3 → Bis-molybdopterin guanine dinucleotide + Diphosphate  (cytosol)
   Genes: PP_3457

63. Tungsten pterin cofactor synthase
   2 H+ + Adenylated molybdopterin + Tungstate → AMP C10H12N5O7P + Copper + H2O + Tungsten binding cofactor  (cytosol)
   Genes: PP_2123

64. Tungsten bispterin cofactor synthase
   Adenylated molybdopterin + Tungsten binding cofactor → AMP C10H12N5O7P + Tungsten bispterin cofactor + Copper  (cytosol)
   Genes: PP_2123

65. Tungsten bispterin guanine dinucleotide synthase (single GDP)
   Tungsten bispterin cofactor + H+ + GTP C10H12N5O14P3 → Tungsten bispterin cofactor mono-guanine dinucleotide + Diphosphate  (cytosol)
   Genes: PP_3457

66. Tungsten bispterin guanine dinucleotide synthase
   Tungsten bispterin cofactor mono-guanine dinucleotide + H+ + GTP C10H12N5O14P3 → Tungsten bispterin cofactor guanine dinucleotide + Diphosphate  (cytosol)
   Genes: PP_3457

67. ISC [2Fe-2S] Transfer
   4 H+ + IscU with bound [2Fe-2S] cluster → [2Fe-2S] iron-sulfur cluster + IscU scaffold protein  (cytosol)
   Genes: PP_0843 and PP_0844

68. 5'-deoxyadenosine nuclosidase
   5'-Deoxyadenosine + H2O → 5'-deoxyribose + Adenine  (cytosol)

69. Ferrochelatase, EC 4.99.1.1
   Fe2+ + Protoporphyrin → 2 H+ + Protoheme C34H30FeN4O4  (cytosol)
   Genes: PP_0744

70. Heme O synthase, EC 2.5.1.-
   Farnesyl diphosphate + H2O + Protoheme C34H30FeN4O4 → Heme O C49H56FeN4O5 + Diphosphate  (cytosol)
   Genes: PP_0110 or PP_0816

71. Sirohydrochlorin ferrochelatase, EC 4.99.1.4
   Fe2+ + Sirohydrochlorin → 3 H+ + Siroheme C42H36FeN4O16  (cytosol)
   Genes: PP_3999

72. Lipoyl(octanoyl) transferase
   H+ + Octanoyl-ACP (n-C8:0ACP) → Acyl carrier protein + Octanoate (protein bound)  (cytosol)
   Genes: PP_4801

73. Malonyl-CoA methyltransferase
   S-Adenosyl-L-methionine + Malonyl CoA C24H33N7O19P3S → S-Adenosyl-L-homocysteine + Malonyl-CoA methyl ester  (cytosol)
   Genes: PP_0365

74. 3-Oxo-glutaryl-[ACP] methyl ester synthase
   H+ + Malonyl-CoA methyl ester + Malonyl-[acyl-carrier protein] → CO2 + CoA + 3-Oxo-glutaryl-[acyl-carrier protein] methyl ester  (cytosol)
   Genes: PP_4379 or PP_4545

75. 3-Oxo-glutaryl-[ACP] methyl ester reductase
   H+ + NADPH + 3-Oxo-glutaryl-[acyl-carrier protein] methyl ester → 3-Hydroxyglutaryl-[acyl-carrier protein] methyl ester + NADP+  (cytosol)
   Genes: PP_1914

76. 3-Oxo-glutaryl-[ACP] methyl ester dehydratase, EC 4.2.1.59
   3-Hydroxyglutaryl-[acyl-carrier protein] methyl ester → Enoylglutaryl-[acyl-carrier protein] methyl ester + H2O  (cytosol)
   Genes: PP_1602

77. Enoylglutaryl-[ACP] methyl ester reductase, EC 1.3.1.10
   Enoylglutaryl-[acyl-carrier protein] methyl ester + H+ + NADPH → Glutaryl-[acyl-carrier protein] methyl ester + NADP+  (cytosol)

78. 3-Oxo-pimeloyl-[ACP] methyl ester synthase
   H+ + Glutaryl-[acyl-carrier protein] methyl ester + Malonyl-[acyl-carrier protein] → Acyl carrier protein + CO2 + 3-Oxo-pimeloyl-[acyl-carrier protein] methyl ester  (cytosol)
   Genes: PP_4175

79. 3-Oxo-pimeloyl-[ACP] methyl ester reductase
   H+ + NADPH + 3-Oxo-pimeloyl-[acyl-carrier protein] methyl ester → 3-Hydroxypimeloyl-[acyl-carrier protein] methyl ester + NADP+  (cytosol)
   Genes: PP_1914

80. 3-Oxo-pimeloyl-[ACP] methyl ester dehydratase, EC 4.2.1.59
   3-Hydroxypimeloyl-[acyl-carrier protein] methyl ester → Enoylpimeloyl-[acyl-carrier protein] methyl ester + H2O  (cytosol)
   Genes: PP_1602

81. Enoylpimeloyl-[ACP] methyl ester reductase, EC 1.3.1.10
   Enoylpimeloyl-[acyl-carrier protein] methyl ester + H+ + NADPH → NADP+ + Pimeloyl-[acyl-carrier protein] methyl ester  (cytosol)

82. Pimeloyl-[ACP] methyl ester esterase, EC 3.1.1.85
   H2O + Pimeloyl-[acyl-carrier protein] methyl ester → Methanol + Pimeloyl-[acyl-carrier protein]  (cytosol)
   Genes: PP_0364

83. 2C-methyl-D-erythritol 2,4 cyclodiphosphate dehydratase
   2-C-methyl-D-erythritol 2,4-cyclodiphosphate + 2 Flavodoxin reduced + H+ → 2 Flavodoxin semi oxidized + 1-hydroxy-2-methyl-2-(E)-butenyl 4-diphosphate + H2O  (cytosol)
   Genes: PP_0853 and PP_1625

84. 1-hydroxy-2-methyl-2-(E)-butenyl 4-diphosphate reductase (dmpp), EC 1.17.1.2
   H+ + 1-hydroxy-2-methyl-2-(E)-butenyl 4-diphosphate + NADH → Dimethylallyl diphosphate + H2O + NAD+  (cytosol)
   Genes: PP_0606

85. Dimethylallyltranstransferase, EC 2.5.1.1
   Dimethylallyl diphosphate + Isopentenyl diphosphate → Geranyl diphosphate + Diphosphate  (cytosol)
   Genes: PP_0528

86. Geranyltranstransferase, EC 2.5.1.10
   Isopentenyl diphosphate + Geranyl diphosphate → Farnesyl diphosphate + Diphosphate  (cytosol)
   Genes: PP_0528

87. Octaprenyl pyrophosphate synthase, EC 2.5.1.90
   Farnesyl diphosphate + 5 Isopentenyl diphosphate → All-trans-Octaprenyl diphosphate + 5 Diphosphate  (cytosol)
   Genes: PP_0687

88. Hydroxybenzoate octaprenyltransferase, EC 2.5.1.39
   4-Hydroxybenzoate + All-trans-Octaprenyl diphosphate → 3-Octaprenyl-4-hydroxybenzoate + Diphosphate  (cytosol)
   Genes: PP_5318

89. Octaprenyl-hydroxybenzoate decarboxylase, EC 4.1.1.98
   3-Octaprenyl-4-hydroxybenzoate + H+ → 2-Octaprenylphenol + CO2  (cytosol)
   Genes: PP_0548 or PP_5213

90. 2-Octaprenylphenol hydroxylase
   2-Octaprenylphenol + 0.5 O2 → 2-Octaprenyl-6-hydroxyphenol  (cytosol)
   Genes: PP_5013

91. 2-octaprenyl-6-hydroxyphenol methylase, EC 2.1.1.222
   2-Octaprenyl-6-hydroxyphenol + S-Adenosyl-L-methionine → 2-Octaprenyl-6-methoxyphenol + S-Adenosyl-L-homocysteine + H+  (cytosol)
   Genes: PP_1765

92. 2-octaprenyl-6-methoxyphenol hydroxylase
   2-Octaprenyl-6-methoxyphenol + 0.5 O2 → 2-Octaprenyl-6-methoxy-1,4-benzoquinol  (cytosol)
   Genes: PP_5199

93. 2-Octaprenyl-6-methoxy-benzoquinol methylase, EC 2.1.1.201
   2-Octaprenyl-6-methoxy-1,4-benzoquinol + S-Adenosyl-L-methionine → 2-Octaprenyl-3-methyl-6-methoxy- 1,4-benzoquinol + S-Adenosyl-L-homocysteine + H+  (cytosol)
   Genes: PP_5011

94. 2-Octaprenyl-3-methyl-6-methoxy-1,4-benzoquinol hydroxylase
   2-Octaprenyl-3-methyl-6-methoxy- 1,4-benzoquinol + 0.5 O2 → 2-Octaprenyl-3-methyl-5-hydroxy-6-methoxy-1,4-benzoquinol  (cytosol)
   Genes: PP_0427 or PP_5197

95. 3-Dimethylubiquinonol 3-methyltransferase, EC 2.1.1.64
   2-Octaprenyl-3-methyl-5-hydroxy-6-methoxy-1,4-benzoquinol + S-Adenosyl-L-methionine → S-Adenosyl-L-homocysteine + H+ + Ubiquinol-8  (cytosol)
   Genes: PP_1765

96. Undecaprenyl diphosphate synthase, EC 2.5.1, 2.5.1.31, 2.5.1.
   Farnesyl diphosphate + 8 Isopentenyl diphosphate → 8 Diphosphate + Undecaprenyl diphosphate  (cytosol)
   Genes: PP_1595

97. 1-hydroxy-2-methyl-2-(E)-butenyl 4-diphosphate reductase (ipdp), EC 1.17.1.2
   H+ + 1-hydroxy-2-methyl-2-(E)-butenyl 4-diphosphate + NADH → Isopentenyl diphosphate + H2O + NAD+  (cytosol)
   Genes: PP_0606

98. 3-methyl-2-oxobutanoate hydroxymethyltransferase, EC 2.1.2.11
   3-Methyl-2-oxobutanoate + H2O + 5,10-Methylenetetrahydrofolate → 2-Dehydropantoate + 5,6,7,8-Tetrahydrofolate  (cytosol)
   Genes: PP_4699

99. 2-dehydropantoate 2-reductase, EC 1.1.1.169
   2-Dehydropantoate + H+ + NADPH → NADP+ + (R)-Pantoate  (cytosol)
   Genes: PP_1351 or PP_2325 or PP_2998

100. Pantothenate synthase, EC 6.3.2.1
   ATP C10H12N5O13P3 + Beta-Alanine + (R)-Pantoate → AMP C10H12N5O7P + H+ + (R)-Pantothenate + Diphosphate  (cytosol)
   Genes: PP_4700

101. Pantothenate kinase, EC 2.7.1.33
   ATP C10H12N5O13P3 + (R)-Pantothenate → D-4'-Phosphopantothenate + ADP C10H12N5O10P2 + H+  (cytosol)
   Genes: PP_0438

102. Phosphopantothenate-cysteine ligase, EC 6.3.2.5
   D-4'-Phosphopantothenate + L-Cysteine + CTP C9H12N3O14P3 → N-((R)-4-Phosphopantothenoyl)-L-cysteine + CMP C9H12N3O8P + H+ + Diphosphate  (cytosol)
   Genes: PP_5285

103. Phosphopantothenoylcysteine decarboxylase, EC 4.1.1.36
   N-((R)-4-Phosphopantothenoyl)-L-cysteine + H+ → CO2 + Pantetheine 4'-phosphate  (cytosol)
   Genes: PP_5285

104. Dihydrofolate reductase, EC 1.5.1.3
   7,8-Dihydrofolate + H+ + NADPH ⇌ NADP+ + 5,6,7,8-Tetrahydrofolate  (cytosol)
   Genes: PP_5132

105. NAD diphosphatase, EC 3.6.1.22, 3.6.1.9
   H2O + NAD+ → AMP C10H12N5O7P + 2 H+ + NMN C11H14N2O8P  (cytosol)
   Genes: PP_4029

106. Nicotinamide-nucleotide adenylyltransferase, EC 2.7.7.1, 2.7.7.18
   ATP C10H12N5O13P3 + H+ + NMN C11H14N2O8P → NAD+ + Diphosphate  (cytosol)
   Genes: PP_4810

107. Nicotinamide-nucleotide amidase, EC 3.5.1.42
   H2O + NMN C11H14N2O8P → Nicotinate D-ribonucleotide + Ammonium  (cytosol)
   Genes: PP_1628

108. NAD kinase, EC 2.7.1.23
   ATP C10H12N5O13P3 + NAD+ → ADP C10H12N5O10P2 + H+ + NADP+  (cytosol)
   Genes: PP_2012

109. NAD synthase (nh3), EC 6.3.1.5, 6.3.5.1
   ATP C10H12N5O13P3 + Deamino-NAD+ + Ammonium → AMP C10H12N5O7P + H+ + NAD+ + Diphosphate  (cytosol)
   Genes: PP_4869

110. Pyridoxamine kinase, EC 2.7.1.35
   ATP C10H12N5O13P3 + Pyridoxamine → ADP C10H12N5O10P2 + H+ + Pyridoxamine 5'-phosphate  (cytosol)
   Genes: PP_5357

111. Pyridoxamine 5'-phosphate oxidase, EC 1.4.3.5
   H2O + O2 + Pyridoxamine 5'-phosphate → Hydrogen peroxide + Ammonium + Pyridoxal 5'-phosphate  (cytosol)
   Genes: PP_1129

112. Pyridoxal kinase, EC 2.7.1.35
   ATP C10H12N5O13P3 + Pyridoxal → ADP C10H12N5O10P2 + H+ + Pyridoxal 5'-phosphate  (cytosol)
   Genes: PP_5357

113. Pyridoxine kinase, EC 2.7.1.35
   ATP C10H12N5O13P3 + Pyridoxine → ADP C10H12N5O10P2 + H+ + Pyridoxine 5'-phosphate  (cytosol)
   Genes: PP_5357

114. Pyridoxine 5'-phosphate oxidase, EC 1.4.3.5
   O2 + Pyridoxine 5'-phosphate → Hydrogen peroxide + Pyridoxal 5'-phosphate  (cytosol)
   Genes: PP_1129

115. SUF Cysteine desulfuration
   L-Cysteine + SufSE sulfur acceptor complex → L-Alanine + SufSE with bound sulfur  (cytosol)
   Genes: PP_1528 and PP_1529

116. 4-amino-4-deoxychorismate synthase, EC 2.6.1.85
   Chorismate + L-Glutamine → 4-amino-4-deoxychorismate + L-Glutamate  (cytosol)
   Genes: PP_2329

117. 4-aminobenzoate synthase, EC 4.1.3.38
   4-amino-4-deoxychorismate → 4-Aminobenzoate + H+ + Pyruvate  (cytosol)
   Genes: PP_1917

118. 1-deoxy-D-xylulose 5-phosphate synthase, EC 2.2.1.7
   Glyceraldehyde 3-phosphate + H+ + Pyruvate → CO2 + 1-deoxy-D-xylulose 5-phosphate  (cytosol)
   Genes: PP_0527

119. Pyridoxine 5'-phosphate synthase
   1-deoxy-D-xylulose 5-phosphate + NAD+ + O-Phospho-4-hydroxy-L-threonine → CO2 + H+ + 2 H2O + NADH + Pyridoxine 5'-phosphate + Phosphate  (cytosol)
   Genes: PP_0402 and PP_1436

120. Thiazole phosphate synthesis
   ATP C10H12N5O13P3 + L-Cysteine + 1-deoxy-D-xylulose 5-phosphate + L-Tyrosine → 4-Hydroxy-benzyl alcohol + 4-Methyl-5-(2-phosphoethyl)-thiazole + L-Alanine + AMP C10H12N5O7P + CO2 + H+ + H2O + Diphosphate  (cytosol)
   Genes: (PP_0842 and PP_5045 and PP_5104 and PP_5105) or (PP_2435 and PP_5045 and PP_5104 and PP_5105)

121. 1-deoxy-D-xylulose reductoisomerase, EC 1.1.1.267
   1-deoxy-D-xylulose 5-phosphate + H+ + NADPH → 2-C-methyl-D-erythritol 4-phosphate + NADP+  (cytosol)
   Genes: PP_1597

122. 2-C-methyl-D-erythritol 4-phosphate cytidylyltransferase, EC 2.7.7.60
   2-C-methyl-D-erythritol 4-phosphate + CTP C9H12N3O14P3 + H+ → 4-(cytidine 5'-diphospho)-2-C-methyl-D-erythritol + Diphosphate  (cytosol)
   Genes: PP_1614

123. 4-(cytidine 5'-diphospho)-2-C-methyl-D-erythritol kinase, EC 2.7.1.148
   4-(cytidine 5'-diphospho)-2-C-methyl-D-erythritol + ATP C10H12N5O13P3 → 2-phospho-4-(cytidine 5'-diphospho)-2-C-methyl-D-erythritol + ADP C10H12N5O10P2 + H+  (cytosol)
   Genes: PP_0723

124. Dihydrofolate synthase, EC 6.3.2.12, 6.3.2.17
   ATP C10H12N5O13P3 + Dihydropteroate + L-Glutamate → ADP C10H12N5O10P2 + 7,8-Dihydrofolate + H+ + Phosphate  (cytosol)
   Genes: PP_1997

125. Glutamyl-tRNA synthetase, EC 6.1.1, 6.1.1.17, 6.1.1.24
   ATP C10H12N5O13P3 + L-Glutamate + TRNA (Glu) → AMP C10H12N5O7P + L-Glutamyl-tRNA(Glu) + Diphosphate  (cytosol)
   Genes: PP_1977

126. Glutamyl-tRNA reductase, EC 1.2.1.70
   L-Glutamyl-tRNA(Glu) + H+ + NADPH → L-Glutamate 1-semialdehyde + NADP+ + TRNA (Glu)  (cytosol)
   Genes: PP_0732

127. Glutamate-1-semialdehyde aminotransferase, EC 5.4.3.8
   L-Glutamate 1-semialdehyde ⇌ 5-Amino-4-oxopentanoate  (cytosol)
   Genes: PP_4784

128. Porphobilinogen synthase, EC 4.2.1.24
   2 5-Amino-4-oxopentanoate → H+ + 2 H2O + Porphobilinogen  (cytosol)
   Genes: PP_2913 or PP_3322

129. Hydroxymethylbilane synthase, EC 2.5.1.61, 4.3.1.8
   H2O + 4 Porphobilinogen → Hydroxymethylbilane + 4 Ammonium  (cytosol)
   Genes: PP_0186

130. Uroporphyrinogen-III synthase, EC 4.2.1.75
   Hydroxymethylbilane → H2O + Uroporphyrinogen III  (cytosol)
   Genes: PP_0187

131. Uroporphyrinogen methyltransferase, EC 2.1.1.107
   2 S-Adenosyl-L-methionine + Uroporphyrinogen III → 2 S-Adenosyl-L-homocysteine + Dihydrosirohydrochlorin + H+  (cytosol)
   Genes: PP_0188 or PP_2090 or PP_3999

132. Sirohydrochlorin dehydrogenase (NAD), EC 1.3.1.76
   Dihydrosirohydrochlorin + NAD+ → H+ + NADH + Sirohydrochlorin  (cytosol)
   Genes: PP_3999

133. Uroporphyrinogen decarboxylase (uroporphyrinogen III), EC 4.1.1.37
   4 H+ + Uroporphyrinogen III → 4 CO2 + Coproporphyrinogen III  (cytosol)
   Genes: PP_5074

134. Oxygen Independent coproporphyrinogen-III oxidase, EC 1.3.98.3, 1.3.99.22
   2 S-Adenosyl-L-methionine + Coproporphyrinogen III → 2 CO2 + 2 5'-Deoxyadenosine + 2 L-Methionine + Protoporphyrinogen IX  (cytosol)
   Genes: PP_4264

135. Protoporphyrinogen oxidase (aerobic), EC 1.3.3.4
   1.5 O2 + Protoporphyrinogen IX → 3 H2O + Protoporphyrin  (cytosol)
   Genes: PP_0189

136. Coproporphyrinogen oxidase (O2 required), EC 1.3.3.3
   Coproporphyrinogen III + 2 H+ + O2 → 2 CO2 + 2 H2O + Protoporphyrinogen IX  (cytosol)
   Genes: PP_0073

137. O-Phospho-4-hydroxy-L-threonine:2-oxoglutarate aminotransferase, EC 2.6.1.52
   L-Glutamate + 2-Oxo-3-hydroxy-4-phosphobutanoate ⇌ 2-Oxoglutarate + O-Phospho-4-hydroxy-L-threonine  (cytosol)
   Genes: PP_1768

138. 4-Hydroxy-L-threonine synthase, EC 4.2.3, 4.2.3.1
   H2O + O-Phospho-4-hydroxy-L-threonine → 4-Hydroxy-L-threonine + Phosphate  (cytosol)
   Genes: PP_0662 or PP_1471

139. Adenosylcobyric acid synthase (glutamine-hydrolysing), EC 6.3.5.10
   Adenosyl cobyrinate diamide + 4 ATP C10H12N5O13P3 + 4 L-Glutamine + 4 H2O → Adenosyl-cobyric acid + 4 ADP C10H12N5O10P2 + 4 L-Glutamate + 4 H+ + 4 Phosphate  (cytosol)
   Genes: PP_1677

140. Chorismate pyruvate lyase, EC 4.1.3.40
   Chorismate → 4-Hydroxybenzoate + Pyruvate  (cytosol)
   Genes: PP_5317

141. Cyclic pyranopterin monophosphate synthase, EC 4.1.99.18
   GTP C10H12N5O14P3 + H2O → Cyclic pyranopterin monophosphate + Diphosphate  (cytosol)
   Genes: (PP_1292 and PP_1969) or (PP_1292 and PP_2482) or (PP_1292 and PP_4597)

142. 3,4-Dihydroxy-2-butanone-4-phosphate synthase, EC 4.1.99.12
   D-Ribulose 5-phosphate → 3,4-dihydroxy-2-butanone 4-phosphate + Formate + H+  (cytosol)
   Genes: PP_0516 or PP_0530 or PP_3813

143. Dephospho-CoA kinase, EC 2.7.1.24
   ATP C10H12N5O13P3 + Dephospho-CoA → ADP C10H12N5O10P2 + CoA + H+  (cytosol)
   Genes: PP_0631

144. Erythrose 4-phosphate dehydrogenase, EC 1.2.1.72
   D-Erythrose 4-phosphate + H2O + NAD+ ⇌ 4-Phospho-D-erythronate + 2 H+ + NADH  (cytosol)
   Genes: PP_4964

145. Erythronate 4-phosphate (4per) dehydrogenase, EC 1.1.1.290
   4-Phospho-D-erythronate + NAD+ ⇌ H+ + NADH + 2-Oxo-3-hydroxy-4-phosphobutanoate  (cytosol)
   Genes: PP_2117